P3_E8 (Mvgnu/glyclact): PHAs Metabolism
Organism: an organism or community that the file does not name
58 reactions and 1 gene.
The model file names no subsystems; reactions are grouped by the subsystem or pathway that their identifiers have in BiGG, VMH, KEGG or MetaCyc, so a group may be only a fragment of its pathway.

1. 3 Hydroxyacyl ACPCoA Transacylase
   (R)-3-Hydroxyoctanoyl-[acyl-carrier protein] + CoA <=> Acyl carrier protein + (R)-Hydroxyoctanoyl-CoA  (cytosol)
   MetaNetX MNXR94875

2. 3R  3 Hydroxyacyl CoANADP oxidoreductase, EC 1.1.1.36
   3-Oxooctanoyl-CoA + H+ + NADPH <=> (R)-Hydroxyoctanoyl-CoA + NADP+  (cytosol)
   MetaNetX MNXR104024

3. R 3 Hydroxyacid Acyl CoA Synthetase  C101
   3 Hydroxy 4Z decenic acid + ATP + CoA => 3 Hydroxy 4Z decenoyl CoA + AMP + Diphosphate  (cytosol)
   Genes: PINHENFL_00953

4. 3 hydroxyacyl Coa dehydratase   R  3 hydroxy  4Z  decenyl CoA
   3 Hydroxy 4Z decenoyl CoA <=> 2 trans 4 cis decadienoyl CoA + H2O  (cytosol)

5. R 3 Hydroxyacid Acyl CoA Synthetase  C40
   ATP + (R)-3-Hydroxybutanoate + CoA => (R)-3-Hydroxybutyryl-CoA + AMP + Diphosphate  (cytosol)
   Genes: PINHENFL_00953

6. R 3 Hydroxyacid Acyl CoA Synthetase  C80
   3 hydroxyoctanoic acid + ATP + CoA => (R)-Hydroxyoctanoyl-CoA + AMP + Diphosphate  (cytosol)
   Genes: PINHENFL_00953

7. R 3 Hydroxyacid Acyl CoA Synthetase  Phenyl C40
   3 Hydroxyphenylbutanoic acid + ATP + CoA => 3 Hydroxyphenylbutanoyl CoA + AMP + Diphosphate  (cytosol)
   Genes: PINHENFL_00953

8. R  Hydroxyacyl CoANADP oxidoreductase
   3 Oxophenylbutanoyl CoA + H+ + NADPH <=> 3 Hydroxyphenylbutanoyl CoA + NADP+  (cytosol)

9. R 3 Hydroxyacid Acyl CoA Synthetase  C100
   3 hydroxydecanoic acid + ATP + CoA => (R)-Hydroxydecanoyl-CoA + AMP + Diphosphate  (cytosol)
   Genes: PINHENFL_00953

10. R hydroxy acyl CoA thioesterase  C100
   (R)-Hydroxydecanoyl-CoA + H2O => 3 hydroxydecanoic acid + CoA + H+  (cytosol)

11. R 3 Hydroxyacid Acyl CoA Synthetase  C120
   3 Hydroxydodecanoic acid + ATP + CoA => (R)-3-Hydroxydodecanoyl-CoA + AMP + Diphosphate  (cytosol)
   Genes: PINHENFL_00953

12. R hydroxy acyl CoA thioesterase  C120
   (R)-3-Hydroxydodecanoyl-CoA + H2O => 3 Hydroxydodecanoic acid + CoA + H+  (cytosol)

13. R 3 Hydroxyacid Acyl CoA Synthetase  C121
   3 Hydroxydodecanoic 5 en acid + ATP + CoA => (R)-Hydroxydodecanoyl-5-en-CoA + AMP + Diphosphate  (cytosol)
   Genes: PINHENFL_00953

14. R hydroxy acyl CoA thioesterase  C121
   (R)-Hydroxydodecanoyl-5-en-CoA + H2O => 3 Hydroxydodecanoic 5 en acid + CoA + H+  (cytosol)

15. R 3 Hydroxyacid Acyl CoA Synthetase  C121d6
   3 Hydroxydodecanoic 6 en acid + ATP + CoA => 3 hydroxy 6Z dodedecenyl CoA + AMP + Diphosphate  (cytosol)
   Genes: PINHENFL_00953

16. R hydroxy acyl CoA thioesterase  C121d6
   3 hydroxy 6Z dodedecenyl CoA + H2O => 3 Hydroxydodecanoic 6 en acid + CoA + H+  (cytosol)

17. R 3 Hydroxyacid Acyl CoA Synthetase  C140
   3 Hydroxytetradecanoic acid + ATP + CoA => (R)-3-hydroxytetradecanoyl-coa + AMP + Diphosphate  (cytosol)
   Genes: PINHENFL_00953

18. R hydroxy acyl CoA thioesterase  C140
   (R)-3-hydroxytetradecanoyl-coa + H2O => 3 Hydroxytetradecanoic acid + CoA + H+  (cytosol)

19. R 3 Hydroxyacid Acyl CoA Synthetase  C141
   3 hydroxy cis myristol 7 en + ATP + CoA => (R)-3-hydroxy-cis-myristol-7-eoyl-CoA + AMP + Diphosphate  (cytosol)
   Genes: PINHENFL_00953

20. R hydroxy acyl CoA thioesterase  C141
   (R)-3-hydroxy-cis-myristol-7-eoyl-CoA + H2O => 3 hydroxy cis myristol 7 en + CoA + H+  (cytosol)

21. R 3 Hydroxyacid Acyl CoA Synthetase  C141
   3 hydroxy 5Z tetradecenic acid + ATP + CoA => 3 hydroxy 5Z tetradecenyl CoA + AMP + Diphosphate  (cytosol)
   Genes: PINHENFL_00953

22. R hydroxy acyl CoA thioesterase  C141
   3 hydroxy 5Z tetradecenyl CoA + H2O => 3 hydroxy 5Z tetradecenic acid + CoA + H+  (cytosol)

23. R 3 Hydroxyacid Acyl CoA Synthetase  C142
   3 hydroxy 5Z 8Z tetradecedienic acid + ATP + CoA => 3 hydroxy 5Z 8Z tetradecedienyl CoA + AMP + Diphosphate  (cytosol)
   Genes: PINHENFL_00953

24. R hydroxy acyl CoA thioesterase  C142
   3 hydroxy 5Z 8Z tetradecedienyl CoA + H2O => 3 hydroxy 5Z 8Z tetradecedienic acid + CoA + H+  (cytosol)

25. R 3 Hydroxyacid Acyl CoA Synthetase  C160
   3 Hydroxyhexadecanoic acid + ATP + CoA => 3 Hydroxyhexadecanoyl CoA + AMP + Diphosphate  (cytosol)
   Genes: PINHENFL_00953

26. R hydroxy acyl CoA thioesterase  C160
   3 Hydroxyhexadecanoyl CoA + H2O => 3 Hydroxyhexadecanoic acid + CoA + H+  (cytosol)

27. R 3 Hydroxyacid Acyl CoA Synthetase  C50
   3 Hydroxypentanoic acid + ATP + CoA => 3 Hydroxpypentoyl CoA + AMP + Diphosphate  (cytosol)
   Genes: PINHENFL_00953

28. R hydroxy acyl CoA thioesterase  C50
   3 Hydroxpypentoyl CoA + H2O => 3 Hydroxypentanoic acid + CoA + H+  (cytosol)

29. R 3 Hydroxyacid Acyl CoA Synthetase  C60
   3 hydroxyhexanoic acid + ATP + CoA => (R)-Hydroxyhexanoyl-CoA + AMP + Diphosphate  (cytosol)
   Genes: PINHENFL_00953

30. R hydroxy acyl CoA thioesterase  C60
   (R)-Hydroxyhexanoyl-CoA + H2O => 3 hydroxyhexanoic acid + CoA + H+  (cytosol)

31. R 3 Hydroxyacid Acyl CoA Synthetase  C70
   3 hydroxyheptanoic acid + ATP + CoA => 3 Hydroxyheptanoyl CoA + AMP + Diphosphate  (cytosol)
   Genes: PINHENFL_00953

32. R hydroxy acyl CoA thioesterase  C70
   3 Hydroxyheptanoyl CoA + H2O => 3 hydroxyheptanoic acid + CoA + H+  (cytosol)

33. R 3 Hydroxyacid Acyl CoA Synthetase  C90
   3 hydroxynonanoic acid + ATP + CoA => 3 Hydroxynonanoyl CoA + AMP + Diphosphate  (cytosol)
   Genes: PINHENFL_00953

34. 3 hydroxyacyl Coa dehydratase   3R  3 hydroxynonanoyl CoA
   3 Hydroxynonanoyl CoA <=> H2O + Nona 2 enoyl CoA  (cytosol)

35. R hydroxy acyl CoA thioesterase  C90
   3 Hydroxynonanoyl CoA + H2O => 3 hydroxynonanoic acid + CoA + H+  (cytosol)

36. R 3 Hydroxyacid Acyl CoA Synthetase  Phenyl C100
   3 Hydroxy 10 phenyldecanoic acid + ATP + CoA => 3 Hydroxyphenyldecanoyl CoA + AMP + Diphosphate  (cytosol)
   Genes: PINHENFL_00953

37. 3 hydroxyacyl Coa dehydratase   3R  3 hydroxyphenyldecanoyl CoA
   3 Hydroxyphenyldecanoyl CoA <=> H2O + Phenyl deca 2 enoyl CoA  (cytosol)

38. R hydroxy phenyl acyl CoA thioesterase  Phenyl C100
   3 Hydroxyphenyldecanoyl CoA + H2O => 3 Hydroxy 10 phenyldecanoic acid + CoA + H+  (cytosol)

39. R 3 Hydroxyacid Acyl CoA Synthetase  Phenyl C50
   3 Hydroxy 5 phenylpentanoic acic + ATP + CoA => 3 Hydroxyphenylpentanoyl CoA + AMP + Diphosphate  (cytosol)
   Genes: PINHENFL_00953

40. 3 hydroxyacyl Coa dehydratase   3R  3 hydroxyphenylpentanoyl CoA
   3 Hydroxyphenylpentanoyl CoA <=> H2O + Phenyl pent 2 enoyl CoA  (cytosol)

41. R hydroxy phenyl acyl CoA thioesterase  Phenyl C50
   3 Hydroxyphenylpentanoyl CoA + H2O => 3 Hydroxy 5 phenylpentanoic acic + CoA + H+  (cytosol)

42. R 3 Hydroxyacid Acyl CoA Synthetase  Phenyl C60
   3 Hydroxy 6 phenylhexanoic acid + ATP + CoA => 3 Hydroxyphenylhexanoyl CoA + AMP + Diphosphate  (cytosol)
   Genes: PINHENFL_00953

43. 3 hydroxyacyl Coa dehydratase   3R  3 hydroxyphenylhexanoyl CoA
   3 Hydroxyphenylhexanoyl CoA <=> H2O + Phenyl hexa 2 enoyl CoA  (cytosol)

44. R hydroxy phenyl acyl CoA thioesterase  Phenyl C60
   3 Hydroxyphenylhexanoyl CoA + H2O => 3 Hydroxy 6 phenylhexanoic acid + CoA + H+  (cytosol)

45. R 3 Hydroxyacid Acyl CoA Synthetase  Phenyl C70
   3 Hydroxy 7 phenylheptanoic acid + ATP + CoA => 3 Hydroxyphenylheptanoyl CoA + AMP + Diphosphate  (cytosol)
   Genes: PINHENFL_00953

46. 3 hydroxyacyl Coa dehydratase   3R  3 hydroxyphenylheptanoyl CoA
   3 Hydroxyphenylheptanoyl CoA <=> H2O + Phenyl hepta 2 enoyl CoA  (cytosol)

47. R hydroxy phenyl acyl CoA thioesterase  Phenyl C70
   3 Hydroxyphenylheptanoyl CoA + H2O => 3 Hydroxy 7 phenylheptanoic acid + CoA + H+  (cytosol)

48. R 3 Hydroxyacid Acyl CoA Synthetase  Phenyl C80
   3 Hydroxy 8 phenyloctanoic acid + ATP + CoA => 3 Hydroxyphenyloctanoyl CoA + AMP + Diphosphate  (cytosol)
   Genes: PINHENFL_00953

49. 3 hydroxyacyl Coa dehydratase   3R  3 hydroxyphenyloctanoyl CoA
   3 Hydroxyphenyloctanoyl CoA <=> H2O + Phenyl octa 2 enoyl CoA  (cytosol)

50. R hydroxy phenyl acyl CoA thioesterase  Phenyl C80
   3 Hydroxyphenyloctanoyl CoA + H2O => 3 Hydroxy 8 phenyloctanoic acid + CoA + H+  (cytosol)

51. R 3 Hydroxyacid Acyl CoA Synthetase  Phenyl C90
   3 Hydroxy 9 phenylnonanoic acid + ATP + CoA => 3 Hydroxyphenylnonanoyl CoA + AMP + Diphosphate  (cytosol)
   Genes: PINHENFL_00953

52. 3 hydroxyacyl Coa dehydratase   3R  3 hydroxyphenylnonanoyl CoA
   3 Hydroxyphenylnonanoyl CoA <=> H2O + Phenyl nona 2 enoyl CoA  (cytosol)

53. R hydroxy phenyl acyl CoA thioesterase  Phenyl C90
   3 Hydroxyphenylnonanoyl CoA + H2O => 3 Hydroxy 9 phenylnonanoic acid + CoA + H+  (cytosol)

54. R 3 Hydroxyacid Acyl CoA Synthetase  Acetylthio C40
   3 Hydroxy 4 acetylthiobutanoic acid + ATP + CoA => 3 Hydroxy 4 acetylthiobutanyl CoA + AMP + Diphosphate  (cytosol)
   Genes: PINHENFL_00953

55. R hydroxy acetylthio acyl CoA thioesterase  Acetylthio C40
   3 Hydroxy 4 acetylthiobutanyl CoA + H2O => 3 Hydroxy 4 acetylthiobutanoic acid + CoA + H+  (cytosol)

56. R 3 Hydroxyacid Acyl CoA Synthetase  Acetylthio C60
   3 Hydroxy 6acetylthiohexanoic acid + ATP + CoA => 3 Hydroxy 6 acetylthiohexanoyl CoA + AMP + Diphosphate  (cytosol)
   Genes: PINHENFL_00953

57. 3 hydroxyacyl Coa dehydratase   3R  3 hydroxy 6 acetylthiohexanoyl CoA
   3 Hydroxy 6 acetylthiohexanoyl CoA <=> 6 acetylthiohex 2 enoyl CoA + H2O  (cytosol)

58. R hydroxy acetylthio acyl CoA thioesterase  Acetylthio C60
   3 Hydroxy 6 acetylthiohexanoyl CoA + H2O => 3 Hydroxy 6acetylthiohexanoic acid + CoA + H+  (cytosol)